One subsystem of KBase model GCF_000014145.1, a genome-scale metabolic model of Cytophaga hutchinsonii ATCC 33406: 35 reactions and 31 genes.
The model file names no subsystems; reactions are grouped by the subsystem or pathway that their identifiers have in BiGG, VMH, KEGG or MetaCyc, so a group may be only a fragment of its pathway.

1. guanosine-3',5'-bis(diphosphate) 3'-diphosphohydrolase, EC 3.1.7.2
   H2O + Guanosine 3',5'-bis(diphosphate) -> PPi + GDP  (cytosol)
   Genes: CHU_RS08325

2. ATP:AMP phosphotransferase, EC 2.7.4.3
   ATP + AMP + H+ <-> 2 ADP  (cytosol)
   Genes: CHU_RS00350

3. AMP phosphoribohydrolase, EC 3.2.2.4
   H2O + AMP <-> ribose-5-phosphate + Adenine  (cytosol)
   Genes: CHU_RS09770

4. AMP:diphosphate phospho-D-ribosyltransferase, EC 2.4.2.7, 2.4.2.8
   PRPP + Adenine -> PPi + AMP + H+  (cytosol)
   Genes: CHU_RS09805

5. 1-(5-Phospho-D-ribosyl)-5-amino-4-imidazolecarboxylate carboxy-lyase, EC 4.1.1.21
   H+ + 5'-Phosphoribosyl-4-carboxy-5-aminoimidazole -> CO2 + AIR  (cytosol)
   Genes: (CHU_RS18140 and CHU_RS18145) or CHU_RS18140 or CHU_RS18145

6. 2-(Formamido)-N1-(5-phosphoribosyl)acetamidine cyclo-ligase (ADP-forming), EC 6.3.3.1
   ATP + 5'-Phosphoribosylformylglycinamidine <-> ADP + Phosphate + H+ + AIR  (cytosol)
   Genes: CHU_RS00645

7. rxn04457
   5-Hydroxy-2-oxo-4-ureido-2,5-dihydro-1H-imidazole-5-carboxylate -> CO2 + (R)-Allantoin  (cytosol)

8. 5-phosphoribosylamine:diphosphate phospho-alpha-D-ribosyltransferase (glutamate-amidating), EC 2.4.2.14
   H2O + L-Glutamine + PRPP -> PPi + L-Glutamate + H+ + 5-Phosphoribosylamine  (cytosol)
   Genes: CHU_RS12710

9. 5-Phospho-D-ribosylamine:glycine ligase (ADP-forming), EC 6.3.4.13
   ATP + Glycine + 5-Phosphoribosylamine -> ADP + Phosphate + H+ + GAR  (cytosol)
   Genes: CHU_RS01515

10. 10-Formyltetrahydrofolate:5'-phosphoribosylglycinamide formyltransferase, EC 2.1.2.2
   10-Formyltetrahydrofolate + GAR <-> H+ + Tetrahydrofolate + N-Formyl-GAR  (cytosol)
   Genes: CHU_RS16105

11. 10-Formyltetrahydrofolate:5'-phosphoribosyl-5-amino-4-imidazolecarboxamide formyltransferase, EC 2.1.2.3
   10-Formyltetrahydrofolate + AICAR <-> Tetrahydrofolate + FAICAR  (cytosol)
   Genes: CHU_RS16100

12. IMP 1,2-hydrolase (decyclizing), EC 2.1.2.3, 3.5.4.10
   H2O + IMP <-> FAICAR  (cytosol)
   Genes: CHU_RS16100

13. 5'-Phosphoribosylformylglycinamide:L-glutamine amido-ligase (ADP-forming), EC 6.3.5.3
   H2O + ATP + L-Glutamine + N-Formyl-GAR -> ADP + Phosphate + L-Glutamate + H+ + 5'-Phosphoribosylformylglycinamidine  (cytosol)
   Genes: CHU_RS08120

14. ATP:GDP phosphotransferase, EC 2.7.4.6
   ATP + GDP <-> ADP + GTP  (cytosol)
   Genes: CHU_RS17710

15. IMP:L-aspartate ligase (GDP-forming), EC 6.3.4.4
   GTP + L-Aspartate + IMP -> Phosphate + GDP + 2 H+ + Adenylosuccinate  (cytosol)
   Genes: CHU_RS08310

16. N6-(1,2-dicarboxyethyl)AMP AMP-lyase (fumarate-forming), EC 4.3.2.2
   Adenylosuccinate <-> AMP + Fumarate  (cytosol)
   Genes: CHU_RS07605

17. 1-(5'-Phosphoribosyl)-5-amino-4-(N-succinocarboxamide)-imidazole AMP-lyase, EC 4.3.2.2
   SAICAR <-> H+ + Fumarate + AICAR  (cytosol)
   Genes: CHU_RS07605

18. ATP:(d)GMP phosphotransferase, EC 2.7.4.12, 2.7.4.8
   ATP + H+ + dGMP <-> ADP + dGDP  (cytosol)
   Genes: CHU_RS02965

19. ATP:dGDP phosphotransferase, EC 2.7.4.6
   ATP + dGDP <-> ADP + dGTP  (cytosol)
   Genes: CHU_RS17710

20. 1-(5-Phosphoribosyl)-5-amino-4-carboxyimidazole:L-aspartate ligase (ADP-forming), EC 6.3.2.6
   ATP + L-Aspartate + 5'-Phosphoribosyl-4-carboxy-5-aminoimidazole -> ADP + Phosphate + H+ + SAICAR  (cytosol)
   Genes: CHU_RS09360

21. ATP:IDP phosphotransferase, EC 2.7.4.6
   ATP + IDP <-> ADP + ITP  (cytosol)
   Genes: CHU_RS17710

22. ADPribose ribophosphohydrolase, EC 3.6.1.-, 3.6.1.13, 3.6.1.21
   H2O + ADPribose -> AMP + 2 H+ + ribose-5-phosphate  (cytosol)
   Genes: CHU_RS13750

23. 2'-Deoxyadenosine 5'-diphosphate:oxidized-thioredoxin 2'-oxidoreductase, EC 1.17.4.1
   ADP + trdrd -> H2O + dADP + trdox  (cytosol)
   Genes: CHU_RS02255 or CHU_RS02250

24. ATP:dAMP phosphotransferase, EC 2.7.4.11, 2.7.4.3
   ATP + H+ + dAMP <-> ADP + dADP  (cytosol)
   Genes: CHU_RS00350

25. ATP:dADP phosphotransferase, EC 2.7.4.6
   ATP + dADP <-> ADP + dATP  (cytosol)
   Genes: CHU_RS17710

26. ATP:sulfate adenylyltransferase, EC 2.7.7.4
   ATP + Sulfate <-> PPi + APS  (cytosol)
   Genes: CHU_RS03140 or CHU_RS03135

27. ATP:adenylylsulfate 3'-phosphotransferase, EC 2.7.1.25
   ATP + APS <-> ADP + 3-phosphoadenylylsulfate + H+  (cytosol)
   Genes: CHU_RS03145

28. ATP:GTP 3'-diphosphotransferase, EC 2.7.6.5
   ATP + GTP <-> AMP + 2 H+ + Guanosine 5'-triphosphate,3'-diphosphate  (cytosol)
   Genes: CHU_RS08325

29. ATP diphosphate-lyase (cyclizing; 3',5'-cyclic-AMP-forming), EC 4.6.1.1
   ATP -> PPi + H+ + cAMP  (cytosol)
   Genes: CHU_RS14710 or CHU_RS14710

30. Urea amidohydrolase, EC 3.5.1.5
   H2O + 2 H+ + Urea -> CO2 + 2 NH3  (cytosol)
   Genes: (CHU_RS06140 and CHU_RS06135) or (CHU_RS06150 and CHU_RS06145 and CHU_RS06155)

31. IMP:NAD+ oxidoreductase, EC 1.1.1.205
   H2O + NAD + IMP <-> NADH + H+ + XMP  (cytosol)
   Genes: CHU_RS01025

32. Xanthosine-5'-phosphate:L-glutamine amido-ligase (AMP-forming), EC 6.3.5.2
   H2O + ATP + L-Glutamine + XMP -> PPi + AMP + L-Glutamate + 3 H+ + GMP  (cytosol)

33. ATP:GMP phosphotransferase, EC 2.7.4.8
   ATP + H+ + GMP <-> ADP + GDP  (cytosol)
   Genes: CHU_RS02965

34. 2'-Deoxyguanosine 5'-diphosphate:oxidized-thioredoxin 2'-oxidoreductase, EC 1.17.4.1
   GDP + trdrd -> H2O + dGDP + trdox  (cytosol)
   Genes: CHU_RS02255 or CHU_RS02250

35. Guanine aminohydrolase, EC 3.5.4.3
   H2O + H+ + Guanine -> NH3 + XAN  (cytosol)
   Genes: CHU_RS13065

Genes: CHU_RS07605, CHU_RS03145, CHU_RS08325, CHU_RS00350, CHU_RS09770, CHU_RS18140, CHU_RS18145, CHU_RS09805, CHU_RS12710, CHU_RS17710, CHU_RS08310, CHU_RS02965, CHU_RS09360, CHU_RS16100, CHU_RS13750, CHU_RS01515, CHU_RS02255, CHU_RS02250, CHU_RS03140, CHU_RS03135, CHU_RS14710, CHU_RS06140, CHU_RS06135, CHU_RS06150, CHU_RS06145, CHU_RS06155, CHU_RS00645, CHU_RS01025, CHU_RS08120, CHU_RS13065, CHU_RS16105

Subsystem: Purine metabolism